Reactions with no subsystem in an organism or community that the file does not name (part 2 of 2)
Subsystem of 2014_08_21_two_models (marichards/methanococcus), a genome-scale metabolic model of an organism or community that the file does not name. It holds 207 reactions and 107 genes.

- H + NADPH + 7-methyl-3-oxo-octanoyl-ACP -> NADP + 7-methyl-3-hydroxy-octanoyl-ACP in the cytosol. 7-methyl-3-oxo-octanoyl-ACP:NADP+ oxidoreductase (EC 1.1.1.0), no gene assigned.
- 7-methyl-3-hydroxy-octanoyl-ACP -> H2O + 7-methyl-trans-oct-2-enoyl-ACP in the cytosol. 7-methyl-3-hydroxy-octanoyl-ACP hydro-lyase (EC 4.2.1.0), no gene assigned.
- H + NADPH + 7-methyl-trans-oct-2-enoyl-ACP -> NADP + 7-methyl-octanoyl-ACP in the cytosol. 7-methyl-trans-oct-2-enoyl-ACP:NADP+ oxidoreductase (A-specific) (EC 1.3.1.0), no gene assigned.
- H + Malonyl-acyl-carrierprotein- + 7-methyl-octanoyl-ACP -> CO2 + ACP + 9-methyl-3-oxo-decanoyl-ACP in the cytosol. 7-methyl-octanoyl-ACP:malonyl-[acyl-carrier-protein] C-acyltransferase (decarboxylating) (EC 2.3.1.0), encoded by mmp1211.
- H + NADPH + 9-methyl-3-oxo-decanoyl-ACP -> NADP + 9-methyl-3-hydroxy-decanoyl-ACP in the cytosol. 9-methyl-3-oxo-decanoyl-ACP:NADP+ oxidoreductase (EC 1.1.1.0), no gene assigned.
- 9-methyl-3-hydroxy-decanoyl-ACP -> H2O + 9-methyl-trans-dec-2-enoyl-ACP in the cytosol. 9-methyl-3-hydroxy-decanoyl-ACP hydro-lyase (EC 4.2.1.0), no gene assigned.
- H + NADPH + 9-methyl-trans-dec-2-enoyl-ACP -> NADP + 9-methyl-decanoyl-ACP in the cytosol. 9-methyl-trans-dec-2-enoyl-ACP:NADP+ oxidoreductase (A-specific) (EC 1.3.1.0), no gene assigned.
- H + Malonyl-acyl-carrierprotein- + 9-methyl-decanoyl-ACP -> CO2 + ACP + 11-methyl-3-oxo-dodecanoyl-ACP in the cytosol. 9-methyl-decanoyl-ACP:malonyl-[acyl-carrier-protein] C-acyltransferase (decarboxylating) (EC 2.3.1.0), encoded by mmp1211.
- H + NADPH + 11-methyl-3-oxo-dodecanoyl-ACP -> NADP + 11-methyl-3-hydroxy-dodecanoyl-ACP in the cytosol. 11-methyl-3-oxo-dodecanoyl-ACP:NADP+ oxidoreductase (EC 1.1.1.0), no gene assigned.
- 11-methyl-3-hydroxy-dodecanoyl-ACP -> H2O + 11-methyl-trans-dodec-2-enoyl-ACP in the cytosol. 11-methyl-3-hydroxy-dodecanoyl-ACP hydro-lyase (EC 4.2.1.0), no gene assigned.
- H + NADPH + 11-methyl-trans-dodec-2-enoyl-ACP -> NADP + 11-methyl-dodecanoyl-ACP in the cytosol. 11-methyl-trans-dodec-2-enoyl-ACP:NADP+ oxidoreductase (A-specific) (EC 1.3.1.0), no gene assigned.
- H + Malonyl-acyl-carrierprotein- + 11-methyl-dodecanoyl-ACP -> CO2 + ACP + 13-methyl-3-oxo-tetra-decanoyl-ACP in the cytosol. 11-methyl-dodecanoyl-ACP:malonyl-[acyl-carrier-protein] C-acyltransferase (decarboxylating) (EC 2.3.1.0), encoded by mmp1211.
- H + NADPH + 13-methyl-3-oxo-tetra-decanoyl-ACP -> NADP + 13-methyl-3-hydroxy-tetra-decanoyl-ACP in the cytosol. 13-methyl-3-oxo-tetra-decanoyl-ACP:NADP+ oxidoreductase (EC 1.1.1.0), no gene assigned.
- 13-methyl-3-hydroxy-tetra-decanoyl-ACP -> H2O + 13-methyl-trans-tetra-dec-2-enoyl-ACP in the cytosol. 13-methyl-3-hydroxy-tetra-decanoyl-ACP hydro-lyase (EC 4.2.1.0), no gene assigned.
- H + NADPH + 13-methyl-trans-tetra-dec-2-enoyl-ACP -> NADP + 13-methyl-tetra-decanoyl-ACP in the cytosol. 13-methyl-trans-tetra-dec-2-enoyl-ACP:NADP+ oxidoreductase (A-specific) (EC 1.3.1.0), no gene assigned.
- H + Malonyl-acyl-carrierprotein- + 13-methyl-tetra-decanoyl-ACP -> CO2 + ACP + 15-methyl-3-oxo-hexa-decanoyl-ACP in the cytosol. 13-methyl-tetra-decanoyl-ACP:malonyl-[acyl-carrier-protein] C-acyltransferase (decarboxylating) (EC 2.3.1.0), encoded by mmp1211.
- H + NADPH + 15-methyl-3-oxo-hexa-decanoyl-ACP -> NADP + 15-methyl-3-hydroxy-hexa-decanoyl-ACP in the cytosol. 15-methyl-3-oxo-hexa-decanoyl-ACP:NADP+ oxidoreductase (EC 1.1.1.0), no gene assigned.
- 15-methyl-3-hydroxy-hexa-decanoyl-ACP -> H2O + 15-methyl-trans-hexa-dec-2-enoyl-ACP in the cytosol. 15-methyl-3-hydroxy-hexa-decanoyl-ACP hydro-lyase (EC 4.2.1.0), no gene assigned.
- H + NADH + 15-methyl-trans-hexa-dec-2-enoyl-ACP -> NAD + 15-methyl-hexa-decanoyl-ACP in the cytosol. 15-methyl-trans-hexa-dec-2-enoyl-ACP:NAD+ oxidoreductase (A-specific) (EC 1.3.1.0), no gene assigned.
- CoA + 15-methyl-hexa-decanoyl-ACP -> Iso C170 CoA C38H64N7O17P3S1 + ACP in the cytosol. 15-methyl-hexa-decanoyl-ACP:[acyl-carrier-protein] transferase (EC 2.3.1.0), no gene assigned.
- ACP + 2-Methylbutyryl-CoA -> CoA + 2-methylbutyryl-ACP in the cytosol. 2-methylbutanoyl-CoA:[acyl-carrier-protein] transferase (EC 2.3.1.0), no gene assigned.
- H + Malonyl-acyl-carrierprotein- + 2-methylbutyryl-ACP -> CO2 + ACP + 4-methyl-3-oxo-hexanoyl-ACP in the cytosol. 4-methyl-3-oxo-hexanoyl-ACP:malonyl-[acyl-carrier-protein] C-acyltransferase (decarboxylating) (EC 2.3.1.0), encoded by mmp1211.
- H + NADPH + 4-methyl-3-oxo-hexanoyl-ACP -> NADP + 4-methyl-3-hydroxy-hexanoyl-ACP in the cytosol. 4-methyl-3-oxo-hexanoyl-ACP:NADP+ oxidoreductase (EC 1.1.1.0), no gene assigned.
- 4-methyl-3-hydroxy-hexanoyl-ACP -> H2O + 4-methyl-trans-hex-2-enoyl-ACP in the cytosol. 4-methyl-3-hydroxy-hexanoyl-ACP hydro-lyase (EC 4.2.1.0), no gene assigned.
- H + NADPH + 4-methyl-trans-hex-2-enoyl-ACP -> NADP + 4-methyl-hexanoyl-ACP in the cytosol. 4-methyl-trans-hex-2-enoyl-ACP:NADP+ oxidoreductase (A-specific) (EC 1.3.1.0), no gene assigned.
- H + Malonyl-acyl-carrierprotein- + 4-methyl-hexanoyl-ACP -> CO2 + ACP + 6-methyl-3-oxo-octanoyl-ACP in the cytosol. 4-methyl-hexanoyl-ACP:malonyl-[acyl-carrier-protein] C-acyltransferase (decarboxylating) (EC 2.3.1.0), encoded by mmp1211.
- H + NADPH + 6-methyl-3-oxo-octanoyl-ACP -> NADP + 6-methyl-3-hydroxy-octanoyl-ACP in the cytosol. 6-methyl-3-oxo-octanoyl-ACP:NADP+ oxidoreductase (EC 1.1.1.0), no gene assigned.
- 6-methyl-3-hydroxy-octanoyl-ACP -> H2O + 6-methyl-trans-oct-2-enoyl-ACP in the cytosol. 6-methyl-3-hydroxy-octanoyl-ACP hydro-lyase (EC 4.2.1.0), no gene assigned.
- H + NADPH + 6-methyl-trans-oct-2-enoyl-ACP -> NADP + 6-methyl-octanoyl-ACP in the cytosol. 6-methyl-trans-oct-2-enoyl-ACP:NADP+ oxidoreductase (A-specific) (EC 1.3.1.0), no gene assigned.
- H + Malonyl-acyl-carrierprotein- + 6-methyl-octanoyl-ACP -> CO2 + ACP + 8-methyl-3-oxo-decanoyl-ACP in the cytosol. 6-methyl-octanoyl-ACP:malonyl-[acyl-carrier-protein] C-acyltransferase (decarboxylating) (EC 2.3.1.0), encoded by mmp1211.
- H + NADPH + 8-methyl-3-oxo-decanoyl-ACP -> NADP + 8-methyl-3-hydroxy-decanoyl-ACP in the cytosol. 8-methyl-3-oxo-decanoyl-ACP:NADP+ oxidoreductase (EC 1.1.1.0), no gene assigned.
- 8-methyl-3-hydroxy-decanoyl-ACP -> H2O + 8-methyl-trans-dec-2-enoyl-ACP in the cytosol. 8-methyl-3-hydroxy-decanoyl-ACP hydro-lyase (EC 4.2.1.0), no gene assigned.
- H + NADPH + 8-methyl-trans-dec-2-enoyl-ACP -> NADP + 8-methyl-decanoyl-ACP in the cytosol. 8-methyl-trans-dec-2-enoyl-ACP:NADP+ oxidoreductase (A-specific) (EC 1.3.1.0), no gene assigned.
- H + Malonyl-acyl-carrierprotein- + 8-methyl-decanoyl-ACP -> CO2 + ACP + 10-methyl-3-oxo-dodecanoyl-ACP in the cytosol. 8-methyl-decanoyl-ACP:malonyl-[acyl-carrier-protein] C-acyltransferase (decarboxylating) (EC 2.3.1.0), encoded by mmp1211.
- H + NADPH + 10-methyl-3-oxo-dodecanoyl-ACP -> NADP + 10-methyl-3-hydroxy-dodecanoyl-ACP in the cytosol. 10-methyl-3-oxo-dodecanoyl-ACP:NADP+ oxidoreductase (EC 1.1.1.0), no gene assigned.
- 10-methyl-3-hydroxy-dodecanoyl-ACP -> H2O + 10-methyl-trans-dodec-2-enoyl-ACP in the cytosol. 10-methyl-3-hydroxy-dodecanoyl-ACP hydro-lyase (EC 4.2.1.0), no gene assigned.
- H + NADPH + 10-methyl-trans-dodec-2-enoyl-ACP -> NADP + 10-methyl-dodecanoyl-ACP in the cytosol. 10-methyl-trans-dodec-2-enoyl-ACP:NADP+ oxidoreductase (A-specific) (EC 1.3.1.0), no gene assigned.
- H + Malonyl-acyl-carrierprotein- + 10-methyl-dodecanoyl-ACP -> CO2 + ACP + 12-methyl-3-oxo-tetra-decanoyl-ACP in the cytosol. 10-methyl-dodecanoyl-ACP:malonyl-[acyl-carrier-protein] C-acyltransferase (decarboxylating) (EC 2.3.1.0), encoded by mmp1211.
- H + NADPH + 12-methyl-3-oxo-tetra-decanoyl-ACP -> NADP + 12-methyl-3-hydroxy-tetra-decanoyl-ACP in the cytosol. 12-methyl-3-oxo-tetra-decanoyl-ACP:NADP+ oxidoreductase (EC 1.1.1.0), no gene assigned.
- 12-methyl-3-hydroxy-tetra-decanoyl-ACP -> H2O + 12-methyl-trans-tetra-dec-2-enoyl-ACP in the cytosol. 12-methyl-3-hydroxy-tetra-decanoyl-ACP hydro-lyase (EC 4.2.1.0), no gene assigned.
- H + NADPH + 12-methyl-trans-tetra-dec-2-enoyl-ACP -> NADP + 12-methyl-tetra-decanoyl-ACP in the cytosol. 12-methyl-trans-tetra-dec-2-enoyl-ACP:NADP+ oxidoreductase (A-specific) (EC 1.3.1.0), no gene assigned.
- H + Malonyl-acyl-carrierprotein- + 12-methyl-tetra-decanoyl-ACP -> CO2 + ACP + 14-methyl-3-oxo-hexa-decanoyl-ACP in the cytosol. 12-methyl-tetra-decanoyl-ACP:malonyl-[acyl-carrier-protein] C-acyltransferase (decarboxylating) (EC 2.3.1.0), encoded by mmp1211.
- H + NADPH + 14-methyl-3-oxo-hexa-decanoyl-ACP -> NADP + 14-methyl-3-hydroxy-hexa-decanoyl-ACP in the cytosol. 14-methyl-3-oxo-hexa-decanoyl-ACP:NADP+ oxidoreductase (EC 1.1.1.0), no gene assigned.
- 14-methyl-3-hydroxy-hexa-decanoyl-ACP -> H2O + 14-methyl-trans-hexa-dec-2-enoyl-ACP in the cytosol. 14-methyl-3-hydroxy-hexa-decanoyl-ACP hydro-lyase (EC 4.2.1.0), no gene assigned.
- H + NADH + 14-methyl-trans-hexa-dec-2-enoyl-ACP -> NAD + 14-methyl-hexa-decanoyl-ACP in the cytosol. 14-methyl-trans-hexa-dec-2-enoyl-ACP:NAD+ oxidoreductase (A-specific) (EC 1.3.1.0), no gene assigned.
- CoA + 14-methyl-hexa-decanoyl-ACP -> Anteiso C170 CoA C38H64N7O17P3S1 + ACP in the cytosol. 14-methyl-hexa-decanoyl-ACP:[acyl-carrier-protein] transferase (EC 2.3.1.0), no gene assigned.
- Myristoyl-CoA + ACP -> CoA + Myristoyl-ACP in the cytosol. tetradecanoyl-ACP:[acyl-carrier-protein] transferase, no gene assigned.
- ACP + Isovaleryl-CoA -> CoA + isovaleryl-ACP in the cytosol. 3-methylbutanoyl-CoA:[acyl-carrier-protein] transferase (EC 2.3.1.0), no gene assigned.
- H + Malonyl-acyl-carrierprotein- + isovaleryl-ACP -> CO2 + ACP + 5-methyl-3-oxo-hexanoyl-ACP in the cytosol. 3-methylbutanoyl-ACP:malonyl-[acyl-carrier-protein] C-acyltransferase (decarboxylating) (EC 2.3.1.0), encoded by mmp1211.
- H + NADPH + 5-methyl-3-oxo-hexanoyl-ACP -> NADP + 5-methyl-3-hydroxy-hexanoyl-ACP in the cytosol. 5-methyl-3-oxo-hexanoyl-ACP:NADP+ oxidoreductase (EC 1.1.1.0), no gene assigned.
- 5-methyl-3-hydroxy-hexanoyl-ACP -> H2O + 5-methyl-trans-hex-2-enoyl-ACP in the cytosol. 5-methyl-3-hydroxy-hexanoyl-ACP hydro-lyase (EC 4.2.1.0), no gene assigned.
- H + NADPH + 5-methyl-trans-hex-2-enoyl-ACP -> NADP + 5-methyl-hexanoyl-ACP in the cytosol. 5-methyl-trans-hex-2-enoyl-ACP:NADP+ oxidoreductase (A-specific) (EC 1.3.1.0), no gene assigned.
- CoA + Oxidizedferredoxin + Indole-3-pyruvate <-> H + CO2 + Reducedferredoxin + S-2-(indol-3-yl)acetyl-CoA in the cytosol. indolepyruvate ferredoxin oxidoreductase, encoded by (mmp0315 and mmp0316) or (mmp0713 and mmp0714).
- ALCTT + TPP <-> Pyruvate + 2-Hydroxyethyl-ThPP in the cytosol. 2-Acetolactate pyruvate-lyase (carboxylating) (EC 2.2.1.6), encoded by mmp0651 and mmp0650.
- 2-Hydroxyethyl-ThPP + 2-Oxobutyrate <-> 2-Aceto-2-hydroxybutanoate + TPP in the cytosol. (S)-2-Aceto-2-hydroxybutanoate pyruvate-lyase (carboxylating) (EC 2.2.1.6), encoded by mmp0651 and mmp0650.
- CO2 + Pyruvate + SHCHC -> H + 2-Oxoglutarate + Isochorismate in the cytosol. isochorismate:2-oxoglutarate:cyclodienyltransferase(decarboxylating, (EC 2.5.1.64, 4.1.1.71, 4.1.3.-), no gene assigned.
- 24 UDP-N-acetylglucosamine + Anteisopentadecanoyllipoteichoic_acid_n=24__linked__unsubstituted <-> 24 UDP + Anteisopentadecanoyllipoteichoic_acid_n=24__linked__N-acetyl-D-glucosamine in the cytosol. anteisopentadecanoyl-lipoteichoic acid synthesis (n=24), linked, N-acetylglucosamine substituted (EC 2.7.8.-), encoded by mmp1423.
- CTP + 1_2-dianteisopentadecanoyl-sn-glycerol_3-phosphate <-> CDP-1_2-dianteisopentadecanoylglycerol + PPi in the cytosol. anteisopentadecanoyl-phosphatidate cytidylyltransferase (EC 2.7.7.41), encoded by mmp1698.
- L-Serine + CDP-1_2-dianteisopentadecanoylglycerol -> H + Dianteisopentadecanoylphosphatidylserine + CMP in the cytosol. anteisopentadecanoyl-CDPdiacylglycerol-serine O-phosphatidyltransferase (EC 2.7.8.8), encoded by mmp1171.
- CTP + 1_2-dihexadec-9-enoyl-sn-glycerol_3-phosphate <-> PPi + CDP-1_2-dihexadec-9-enoylglycerol in the cytosol. CDP-diacylglycerol synthetase (n-C16:1) (EC 2.7.7.41), encoded by mmp1698.
- L-Serine + CDP-1_2-dihexadec-9-enoylglycerol -> H + CMP + phosphatidylserine_dihexadec-9-enoyl in the cytosol. Phosphatidylserine syntase (n-C16:1) (EC 2.7.8.8), encoded by mmp1171.
- H + CoA + ATP + hexadecenoate -> PPi + AMP + Hexadecenoyl-CoA in the cytosol. fatty-acid--CoA ligase (hexadecenoate), peroxisomal, encoded by mmp0566.
- 24 UDP-N-acetylglucosamine + Isopentadecanoyllipoteichoic_acid_n=24__linked__unsubstituted <-> 24 UDP + Isopentadecanoyllipoteichoic_acid_n=24__linked__N-acetyl-D-glucosamine in the cytosol. isopentadecanoyl-lipoteichoic acid synthesis (n=24), linked, N-acetylglucosamine substituted (EC 2.7.8.-), encoded by mmp1423.
- H2O + 5-Hydroxyisourate -> CO2 + R-Allantoin in the cytosol. rxn04132, no gene assigned.
- H2O + 5-Hydroxyisourate -> CO2 + Allantoin in the cytosol. rxn04133, no gene assigned.
- H + AMP + Triphosphate -> ADP + PPi in the cytosol. adenylate kinase (Inorganic triphosphate), no gene assigned.
- O2 + Taurine + FMNH2 -> Sulfite + H2O + Aminoacetaldehyde + FMN in the cytosol. FMN-dependent monooxygenase (taurine) (EC 1.14.14.5), encoded by mmp0058.
- H2O + NAD + Aminoacetaldehyde -> 2 H + NADH + Glycine in the cytosol. aldehyde dehydrogenase (aminoacetaldehyde, NAD), encoded by mmp1487.
- FMN + (2R,3S,4R,5R)-2,3,4,5,6-pentahydroxyhexanal -> Riboflavin + Glucose-1-phosphate in the cytosol. D-Glucose-1-phosphate:riboflavin 5'-phosphotransferase (EC 2.7.1.42), no gene assigned.
- ATP + heptosyl-heptosyl-kdo2-lipidA -> ADP + phospho-heptosyl-heptosyl-kdo2-lipidA in the cytosol. LPS heptose kinase I (LPS core synthesis), no gene assigned.
- ADP-L-glycero-D-manno-heptose + phospho-heptosyl-heptosyl-kdo2-lipidA -> ADP + heptosyl-phospho-heptosyl-heptosyl-kdo2-lipidA in the cytosol. heptosyltransferase III (LPS core synthesis), no gene assigned.
- ATP + heptosyl-phospho-heptosyl-heptosyl-kdo2-lipidA -> ADP + phospho-heptosyl-phospho-heptosyl-heptosyl-kdo2-lipidA in the cytosol. LPS heptose kinase II (LPS core synthesis), no gene assigned.
- CMP-KDO + phospho-heptosyl-phospho-heptosyl-heptosyl-kdo2-lipidA -> CMP + kdo-phospho-heptosyl-phospho-heptosyl-heptosyl-kdo2-lipidA in the cytosol. 3-deoxy-D-manno-octulosonic acid transferase III (LPS core biosynthesis), no gene assigned.
- dTDP-rhamnose + kdo-phospho-heptosyl-phospho-heptosyl-heptosyl-kdo2-lipidA -> dTDP + inner_core_oligosaccharide_lipid_A in the cytosol. rhamnosyltransferase I (LPS core biosynthesis), no gene assigned.
- UDP-glucose + inner_core_oligosaccharide_lipid_A -> UDP + glucosyl-inner_core_oligosaccharide_lipid_A in the cytosol. glucosyltransferase I (LPS core synthesis), encoded by mmp1293.
- UDP-glucose + glucosyl-inner_core_oligosaccharide_lipid_A -> UDP + galactosyl-glucosyl-inner_core_oligosaccharide_lipid_A in the cytosol. galactosyltransferase I (LPS core synthesis), no gene assigned.
- UDP-glucose + galactosyl-glucosyl-inner_core_oligosaccharide_lipid_A -> UDP + glucosyl-galactosyl-glucosyl-inner_core_oligosaccharide_lipid_A in the cytosol. glucosyltransferase II (LPS core synthesis), no gene assigned.
- UDP-glucose + glucosyl-galactosyl-glucosyl-inner_core_oligosaccharide_lipid_A -> UDP + glucosyl-glucosyl-galactosyl-glucosyl-inner_core_oligosaccharide_lipid_A in the cytosol. glucosyltransferase III (LPS core synthesis), no gene assigned.
- ADP-L-glycero-D-manno-heptose + glucosyl-glucosyl-galactosyl-glucosyl-inner_core_oligosaccharide_lipid_A -> ADP + core_oligosaccharide_lipid_A in the cytosol. heptosyltransferase IV (LPS core synthesis), encoded by mmp0356.
- dATP + GMP -> dADP + GDP in the cytosol. guanylate kinase (GMP:dATP), no gene assigned.
- O2 + 2-Octaprenyl-6-methoxyphenol -> H2O + 2-Octaprenyl-6-methoxy-1_4-benzoquinone in the cytosol. 2-octaprenyl-6-methoxyphenol hydroxylase, no gene assigned.
- Undecaprenyl-diphospho-N-acetylmuramoyl-N-acetylglucosamine-L-ala-D-glu-meso-2-6-diaminopimeloyl-D-ala-D-ala + Peptidoglycan_polymer_n-1_subunits -> Bactoprenyl_diphosphate + Peptidoglycan_polymer_n_subunits in the cytosol. Peptidoglycan subunit synthesis, no gene assigned.
- H2O + Adenosine_3-5-bisphosphate -> H + Phosphate + AMP in the cytosol. Adenosine 3',5'-bisphosphate 3'(2')-phosphohydrolase (EC 3.1.3.7), no gene assigned.
- O2 + 2 2-Octaprenylphenol -> 2 2-Octaprenyl-6-hydroxyphenol in the cytosol. 2-octaprenylphenol hydroxylase, no gene assigned.
- 3 H2O + 2 NAD + 2_3-diketo5-methylthio-1-phosphopentane -> 5 H + Phosphate + Formate + 2 NADH + 4-methylthio_2-oxobutyrate in the cytosol. 2,3-diketo-5-methylthio-1-phosphopentane degradation reaction, no gene assigned.
- Isopentenyldiphosphate + pendp -> PPi + all-trans-Hexaprenyl_diphosphate in the cytosol. PPTT (EC 2.5.1.-, 2.5.1.33), encoded by mmp0045.
- Isopentenyldiphosphate + all-trans-Hexaprenyl_diphosphate <-> PPi + all-trans-Heptaprenyl_diphosphate in the cytosol. trans-hexaprenyltranstransferase (EC 2.5.1.-, 2.5.1.30), encoded by mmp0045.
- Isopentenyldiphosphate + all-trans-Heptaprenyl_diphosphate -> PPi + Farnesylfarnesylgeraniol in the cytosol. rxn12008 (EC 2.5.1.-), encoded by mmp0045.
- Reduced thioredoxin + APS -> Oxidized thioredoxin + Sulfite + AMP in the cytosol. APSPTi (EC 1.8.4.10), encoded by mmp1681.
- H + NADH + 2-(sulfomethyl)thiazolidine-4-carboxylate <-> NAD + sulfoethylcysteine in the cytosol. sulfoethylcysteine synthase, no gene assigned.
- Fumarate + Menaquinol_8 <-> Succinate + Menaquinone_8 in the cytosol. fumarate reductase (EC 1.3.99.1), encoded by (mmp1277 and mmp1067) or mmp1277.
- Menaquinone_8 + S-Dihydroorotate -> Menaquinol_8 + Orotate in the cytosol. dihydroorotic acid (menaquinone-8) (EC 1.3.3.1), encoded by mmp0439 and mmp0919.
- Fumarate + 2-Demethylmenaquinol_8 <-> Succinate + 2-Demethylmenaquinone_8 in the cytosol. fumarate reductase (EC 1.3.99.1), encoded by (mmp1277 and mmp1067) or mmp1277.
- S-Adenosyl-L-methionine + 2-Demethylmenaquinone_8 -> H + Menaquinone_8 + S-Adenosyl-homocysteine in the cytosol. S-adenosylmethione:2-demethylmenaquinone methyltransferase, encoded by mmp0497.
- S-Adenosyl-L-methionine + Cobalt-precorrin_2 <-> H + S-Adenosyl-homocysteine + Cobalt-precorrin_3 in the cytosol. S-adenosyl-L-methionine:cobalt-factor-II C20-methyltransferase (EC 2.1.1.151), encoded by mmp0319.
- H + S-Adenosyl-homocysteine + Menaquinone_7 -> S-Adenosyl-L-methionine + 2dmmq7 in the cytosol. S-adenosylmethione:2-demthylmenaquinone methyltransferase (menaquinone 7), no gene assigned.
- CO2 + NADH + PPi + 2dmmq7 -> NAD + all-trans-Heptaprenyl_diphosphate + 1-4-Dihydroxy-2-naphthoate in the cytosol. DHNAOT7, no gene assigned.
- CoA + 1-4-Dihydroxy-2-naphthoate -> Succinylbenzoyl-CoA in the cytosol. O-Succinylbenzoyl-CoA 1,4-dihydroxy-2-naphthoate-lyase (EC 4.1.3.36), no gene assigned.
- S-Adenosyl-L-methionine + Dethiobiotin + S -> H + L-Methionine + 5'-Deoxyadenosine + BIOT in the cytosol. Biotin synthase (EC 2.8.1.6), encoded by mmp1238.
- Tetrahydropteroyltri-L-glutamate + S-Adenosyl-L-methionine -> H + 5-Methyltetrahydropteroyltri-L-glutamate + S-Adenosyl-homocysteine in the cytosol. Methyltransferase (EC 2.1.1.-), encoded by mmp0401.
- H2O + 2-Demethylmenaquinone_8 + CH33N -> H + 2-Demethylmenaquinol_8 + CH33NO in the cytosol. Trimethylamine N-oxide reductase (demethylmenaquinol 8), encoded by mmp1502.
- 3 Succinate + Protoporphyrin -> 3 Fumarate + ProtoporphyrinogenIX in the cytosol. protoporphyrinogen oxidase (anaerobic) (EC 1.3.3.4), no gene assigned.